Phenylalanine, tyrosine and tryptophan biosynthesis in an organism or community that the file does not name
Subsystem of CS_La_W_Cu_mxalafor_bd (mkulyashov/20ZR_CS_GSM_model_mSystems), a genome-scale metabolic model of an organism or community that the file does not name. It holds 6 reactions and 5 genes.
The model file names no subsystems; reactions are grouped by the subsystem or pathway that their identifiers have in BiGG, VMH, KEGG or MetaCyc, so a group may be only a fragment of its pathway.

reaction | equation | compartment | EC | gene rule | PMID
phospho-2-dehydro-3-deoxyheptonate aldolase | H2O + D-erythrose 4-phosphate + phosphoenolpyruvate → phosphate + 3-deoxy-D-arabino-heptulosonate-7-phosphate | cytosol | 2.5.1.54 | MEALZ_0160 | -
3-dehydroquinate dehydratase | 3-dehydroquinate → H2O + 3-dehydroshikimate | cytosol | 4.2.1.10 | MEALZ_2296 | -
shikimate dehydrogenase | H+ + NADPH + 3-dehydroshikimate → NADP+ + shikimate | cytosol | 1.1.1.25, 1.1.1.282 | MEALZ_3465 | -
shikimate kinase | ATP + shikimate → H+ + ADP + shikimate-3-phosphate | cytosol | 2.7.1.71 | - | -
chorismate mutase | chorismate → prephenate | cytosol | 5.4.99.5 | MEALZ_2498 | -
phosphoribosylanthranilate isomerase | N-(5'-phosphoribosyl)-anthranilate → 1-(o-carboxyphenylamino)-1'-deoxyribulose-5'-phosphate | cytosol | 5.3.1.24 | MEALZ_1482 | -

Genes: MEALZ_0160, MEALZ_2296, MEALZ_3465, MEALZ_2498, MEALZ_1482